Biosynthesis of ansamycins in Dehalococcoides mccartyi BTF08
Subsystem of Path2Models BMID000000142078, a genome-scale metabolic model of Dehalococcoides mccartyi BTF08. It holds 1 reaction and 1 gene.
The model assigns no subsystems; reactions are grouped by the KEGG pathway of their KEGG reaction, so a group may be only a fragment of its pathway. Arrows are two-way because the pipeline did not curate directions.

1. sedoheptulose-7-phosphate:D-glyceraldehyde-3-phosphate glycolaldehydetransferase (MNXR60191_i), EC 2.2.1.-, 2.2.1.1
   sedoheptulose 7-phosphate(2-) + 1-deoxy-1-imino-D-erythrose 4-phosphate <=> 3-amino-3-deoxy-D-fructose 6-phosphate + D-ribose 5-phosphate  (intracellular)
   Genes: btf_602